Pathway: Nucleotide excision repair - Streptomyces sp. SAT1
KEGG pathway strt03420
Organism: Streptomyces sp. SAT1 (Prokaryotes > Bacteria > Actinomycetota > Streptomyces)
Genes are placed on KEGG's reference pathway by orthology. The organism may not use every step.
Class: Genetic Information Processing > Replication and repair

[Genes]
  A8713_12630: transcription-repair coupling factor [K03723; EC 5.6.2.4]
  A8713_28630: ABC transporter [K03701]
  A8713_07250: excinuclease ABC subunit A [K03701]
  A8713_07290: excinuclease ABC subunit B [K03702]
  A8713_07225: excinuclease ABC subunit C [K03703]
  A8713_19170: ATP-dependent DNA helicase PcrA [K03657; EC 5.6.2.4]
  A8713_20885: ATP-dependent DNA helicase [K03657; EC 5.6.2.4]
  A8713_20905: ATP-dependent DNA helicase [K03657; EC 5.6.2.4]
  A8713_07445: DNA polymerase I [K02335; EC 2.7.7.7]
  A8713_22265: DNA ligase (NAD(+)) LigA [K01972; EC 6.5.1.2]
  A8713_13760: helicase [K10843; EC 5.6.2.4]
